One subsystem of SRR9274800.asm1 (Gibbons-Lab/2021_microbiome_course_data), a genome-scale metabolic model of an organism or community that the file does not name: 37 reactions and 36 genes.
The model file names no subsystems; reactions are grouped by the subsystem or pathway that their identifiers have in BiGG, VMH, KEGG or MetaCyc, so a group may be only a fragment of its pathway.

reaction | equation | compartment | EC | gene rule | PMID
Calcium / sodium antiporter (1:1) | Calcium [cytosol] + Sodium [periplasm] ⇌ Calcium [periplasm] + Sodium [cytosol] | several | - | - | -
Copper (Cu+2) ABC transporter (periplasm) | ATP [cytosol] + Copper [cytosol] + H2O [cytosol] → ADP [cytosol] + Copper [periplasm] + H+ [cytosol] + Phosphate [cytosol] | several | 3.6.3.4 | k141_41_51 or k141_82_77 | -
Iron (II) transport via ABC system (periplasm) | ATP [cytosol] + Fe2+ [periplasm] + H2O [cytosol] → ADP [cytosol] + Fe2+ [cytosol] + H+ [cytosol] + Phosphate [cytosol] | several | - | k141_47_39 or k141_63_178 | -
Iron (II) transport in via proton symport (periplasm) | Fe2+ [periplasm] + H+ [periplasm] → Fe2+ [cytosol] + H+ [cytosol] | several | - | k141_6_5 | -
Iron (III) transport via ABC system (periplasm to cytoplasm) | ATP [cytosol] + Iron (Fe3+) [periplasm] + H2O [cytosol] → ADP [cytosol] + Iron (Fe3+) [cytosol] + H+ [cytosol] + Phosphate [cytosol] | several | 3.6.3.30 | k141_41_100 | -
Fe-enterobactin transport via ABC system (periplasm) | ATP [cytosol] + Fe-enterobactin [periplasm] + H2O [cytosol] → ADP [cytosol] + Fe-enterobactin [cytosol] + H+ [cytosol] + Phosphate [cytosol] | several | 3.6.3.34 | - | -
Fe-enterobactin reduction via nadph | 2 Fe-enterobactin + NADPH → 2 Enterochelin + 2 Fe2+ + H+ + NADP+ | cytosol | - | - | -
Enterochelin transport (secretion periplasm) | Enterochelin [periplasm] + H+ [periplasm] → Enterochelin [extracellular space] + H+ [cytosol] | several | - | - | -
Hydrogen sulfide oxidation | Hydrogen sulfide + 2 O2 → 2 H+ + Sulfate | cytosol | - | none (spontaneous) | -
Mercury (Hg+2) ABC transporter (periplasm) | ATP [cytosol] + H2O [cytosol] + Mercury charged 2 [cytosol] → ADP [cytosol] + H+ [cytosol] + Mercury charged 2 [periplasm] + Phosphate [cytosol] | several | - | k141_82_77 | -
Potassium transport in via proton symport (periplasm) | H+ [periplasm] + Potassium [periplasm] → H+ [cytosol] + Potassium [cytosol] | several | - | k141_20_12 | -
Magnesium (Mg+2) ABC transporter (ubtake, periplasm) | ATP [cytosol] + H2O [cytosol] + Magnesium [periplasm] → ADP [cytosol] + H+ [cytosol] + Magnesium [cytosol] + Phosphate [cytosol] | several | 3.6.3.2 | k141_34_54 or k141_71_1 | -
Sodium proton antiporter (H:NA is 2) (periplasm) | 2 H+ [periplasm] + Sodium [cytosol] → 2 H+ [cytosol] + Sodium [periplasm] | several | - | k141_47_23 | -
Ammonia reversible transport (periplasm) | Ammonium [periplasm] ⇌ Ammonium [cytosol] | several | - | k141_41_25 (can also be spontaneous) | -
O2 transport via diffusion (periplasm) | O2 [periplasm] ⇌ O2 [cytosol] | several | - | none (spontaneous) | -
Phosphate reversible transport via symport (periplasm) | H+ [periplasm] + Phosphate [periplasm] → H+ [cytosol] + Phosphate [cytosol] | several | - | k141_47_65 | -
Phosphate transport via ABC system (uptake, periplasm) | ATP [cytosol] + H2O [cytosol] + Phosphate [periplasm] → ADP [cytosol] + H+ [cytosol] + 2 Phosphate [cytosol] | several | 3.6.3.27 | (k141_41_137 and k141_41_139) or (k141_41_137 and k141_41_138 and k141_41_139) or (k141_41_136 and k141_41_137 and k141_41_138 and k141_41_139) | -
Salmochelin S4 Fe III transport via ABC system periplasm | ATP [cytosol] + H2O [cytosol] + Salmochelin-S4-Fe-III [periplasm] → ADP [cytosol] + H+ [cytosol] + Phosphate [cytosol] + Salmochelin-S4-Fe-III [cytosol] | several | - | - | -
Salmochelin S4 Fe III reduction Fe III unloading | FADH2 + 2 Salmochelin-S4-Fe-III → FAD + 2 Fe2+ + 4 H+ + 2 Salmochelin-S4 | cytosol | - | - | -
Salmochelin S4 transport secretion periplasm | H+ [periplasm] + Salmochelin-S4 [periplasm] → H+ [cytosol] + Salmochelin-S4 [extracellular space] | several | - | - | -
Thiosulfate transport via ABC system (periplasm) | ATP [cytosol] + H2O [cytosol] + Thiosulfate [periplasm] → ADP [cytosol] + H+ [cytosol] + Phosphate [cytosol] + Thiosulfate [cytosol] | several | 3.6.3.25 | k141_41_100 or k141_63_41 or (k141_34_119 and k141_41_100) | -
Cadmium (Cd+2) ABC transporter (periplasm) | ATP [cytosol] + Cadmium [cytosol] + H2O [cytosol] → ADP [cytosol] + Cadmium [periplasm] + H+ [cytosol] + Phosphate [cytosol] | several | 3.6.3.3, 3.6.3.46 | k141_41_51 or k141_82_77 | -
Cadmium (+2) transport in via permease (no H+) | Cadmium [periplasm] → Cadmium [cytosol] | several | - | - | -
Cadmium (Cd+2) transport out via proton antiport (periplasm) | Cadmium [cytosol] + H+ [periplasm] → Cadmium [periplasm] + H+ [cytosol] | several | - | k141_13_18 | -
Chloride transport out via proton antiport (2:1) (periplasm) | 2 Chloride [cytosol] + H+ [periplasm] → 2 Chloride [periplasm] + H+ [cytosol] | several | - | k141_47_18 or k141_82_71 | -
Chloride ion transport in via diffusion (periplasm) | Chloride [periplasm] → Chloride [cytosol] | several | - | k141_82_71 | -
Cobalt (Co+2) ABC transporter (periplasm) | ATP [cytosol] + Co2+ [cytosol] + H2O [cytosol] → ADP [cytosol] + Co2+ [periplasm] + H+ [cytosol] + Phosphate [cytosol] | several | - | k141_82_77 or (k141_41_153 and k141_83_70) | -
Cobalt II transport via ABC system periplasm I | ATP [cytosol] + Co2+ [periplasm] + H2O [cytosol] → ADP [cytosol] + Co2+ [cytosol] + H+ [cytosol] + Phosphate [cytosol] | several | - | k141_62_21 or k141_63_102 or (k141_41_153 and k141_83_70) | -
Cobalt (Co+2) transport out via proton antiport (periplasm) | Co2+ [cytosol] + H+ [periplasm] → Co2+ [periplasm] + H+ [cytosol] | several | - | k141_13_18 | -
Manganese (Mn+2) transport out via proton antiport (periplasm) | H+ [periplasm] + Manganese [cytosol] → H+ [cytosol] + Manganese [periplasm] | several | - | k141_13_18 | -
Manganese Mn2 transport via ABC system periplasm | ATP [cytosol] + H2O [cytosol] + Manganese [periplasm] → ADP [cytosol] + H+ [cytosol] + Manganese [cytosol] + Phosphate [cytosol] | several | 3.6.3.35 | k141_63_134 or k141_63_178 or (k141_63_177 and k141_63_178) | -
Nickle (Ni+2) ABC transporter (periplasm) | ATP [cytosol] + H2O [cytosol] + Nickel [cytosol] → ADP [cytosol] + H+ [cytosol] + Nickel [periplasm] + Phosphate [cytosol] | several | 3.6.3.24 | k141_63_17 or k141_82_77 | -
Nickel transport via ABC system (uptake, periplasm) | ATP [cytosol] + H2O [cytosol] + Nickel [periplasm] → ADP [cytosol] + H+ [cytosol] + Nickel [cytosol] + Phosphate [cytosol] | several | 3.6.3.24 | k141_34_54 or k141_34_63 or k141_62_20 or (k141_34_61 and k141_34_62) or (k141_41_153 and k141_83_70) or (k141_34_61 and k141_34_62 and k141_47_85) or (k141_34_61 and k141_34_62 and k141_63_17) or (k141_34_61 and k141_47_85 and k141_63_15) | -
Nickle (Ni+2) transport out via proton antiport (periplasm) | H+ [periplasm] + Nickel [cytosol] → H+ [cytosol] + Nickel [periplasm] | several | - | k141_13_18 | -
Zinc (Zn+2) ABC transporter, efflux (periplasm) | ATP [cytosol] + H2O [cytosol] + Zinc [cytosol] → ADP [cytosol] + H+ [cytosol] + Phosphate [cytosol] + Zinc [periplasm] | several | 3.6.3.5 | k141_41_51 or k141_82_77 | -
Zinc (Zn+2) transport via ABC system (periplasm) | ATP [cytosol] + H2O [cytosol] + Zinc [periplasm] → ADP [cytosol] + H+ [cytosol] + Phosphate [cytosol] + Zinc [cytosol] | several | 3.6.3.5 | k141_16_81 or k141_41_153 or k141_54_30 or k141_63_178 or (k141_63_177 and k141_63_178) | -
Zinc (Zn+2) transport out via proton antiport (periplasm) | H+ [periplasm] + Zinc [cytosol] → H+ [cytosol] + Zinc [periplasm] | several | - | k141_13_18 | -

Genes: k141_41_51, k141_82_77, k141_13_18, k141_47_18, k141_82_71, k141_41_153, k141_83_70, k141_62_21, k141_63_102, k141_47_39, k141_63_178, k141_6_5, k141_41_100, k141_20_12, k141_34_54, k141_71_1, k141_63_134, k141_63_177, k141_47_23, k141_41_25, k141_63_17, k141_34_63, k141_62_20, k141_34_61, k141_34_62, k141_47_85, k141_63_15, k141_47_65, k141_41_137, k141_41_139, k141_41_138, k141_41_136, k141_63_41, k141_34_119, k141_16_81, k141_54_30

Subsystem: Inorganic Ion Transport and Metabolism